Propanoate metabolism in Intestinibacter bartlettii (metagenomic species pangenome msp_0621)
Subsystem of Gut microbiome atlas model msp_0621, a genome-scale metabolic model of Intestinibacter bartlettii (metagenomic species pangenome msp_0621). It holds 7 reactions.
The model file names no subsystems; reactions are grouped by the subsystem or pathway that their identifiers have in BiGG, VMH, KEGG or MetaCyc, so a group may be only a fragment of its pathway.

- CoA + Propionyladenylate => AMP + Propionyl-CoA in the cytosol. Propinol adenylate:CoA ligase (AMP-forming) (EC 6.2.1.1, 6.2.1.17), no gene assigned.
- Phosphate + H+ + Propionyl-CoA <=> CoA + Propionyl phosphate in the cytosol. acetyl-CoA:phosphate acetyltransferase (EC 2.3.1.8), no gene assigned.
- NADH + H+ + 2-Oxobutyrate => NAD + 2-Hydroxybutyrate in the cytosol. 2-Hydroxybutyrate:NAD+ oxidoreductase (EC 1.1.1.27), no gene assigned.
- Glycerone-phosphate => Phosphate + H+ + 2-Oxopropanal in the cytosol. Glycerone-phosphate phospho-lyase (EC 4.2.3.3), no gene assigned.
- PPi + Propionyladenylate => ATP + H+ + Propionate in the cytosol. Propanoate:CoA ligase (AMP-forming) (EC 6.2.1.1, 6.2.1.17), no gene assigned.
- Acetate + Acetoacetyl-CoA <=> Acetyl-CoA + Acetoacetate in the cytosol. Acetoacetyl-CoA:acetate CoA-transferase (EC 2.8.3.8), no gene assigned.
- CoA + 2-Oxobutyrate => Formate + Propionyl-CoA in the cytosol. Acetyl-CoA:formate C-acetyltransferase (EC 2.3.1.54), no gene assigned.